Beta-alanine metabolism in Escherichia coli B41
Subsystem of AGORA2 Escherichia coli B41, a genome-scale metabolic model of Escherichia coli B41, version 2.01. It holds 8 reactions and 16 genes.

1. Aminobutyraldehyde Dehydrogenase (ABUTD), EC 1.2.1.-, 1.2.1.19, 1.2.1.3
   4-Aminobutanal + H2O + NAD+ -> 4-Aminobutanoate + 2 H+ + NADH  (cytosol)
   Genes: (WP_000153502.1 or WP_000138633.1 or WP_000183980.1) or ECB41_RS18355 or (WP_000799956.1 or ECB41_RS07485) or ECB41_RS18490

2. 4-Aminobutyraldehyde:nad[c]+ oxidoreductase (ABUTR), EC 1.2.1.3
   4-Aminobutanal + H2O + NADP+ <-> 4-Aminobutanoate + 2 H+ + NADPH  (cytosol)
   Genes: WP_000138633.1 or WP_000153502.1 or WP_000183980.1

3. Aspartate 1-Decarboxylase (ASP1DC), EC 4.1.1.11, 4.1.1.15
   L-aspartate + H+ -> beta-alanine + CO2  (cytosol)
   Genes: 869694.4.4916.peg

4. beta-Alanyl-N(pai)-methyl-L-histidine hydrolase (BAMHH)
   Anserine + H2O <-> 3-Methylhistidine + beta-alanine  (cytosol)
   Genes: WP_000444561.1

5. N-(D-1-carboxyethyl)-beta-alanine:NAD+ oxidoreductase(beta-alanine-forming) (CEBALAOR)
   beta-Alanopine + H2O + NAD+ <-> beta-alanine + H+ + NADH + Pyruvate  (cytosol)
   Genes: WP_000624375.1 or ECB41_RS00475

6. N-Acetyl-beta-alanine amidohydrolase (NABALAAH)
   H2O + N-Acetyl-beta-alanine <-> Acetate + beta-alanine  (cytosol)
   Genes: WP_001326623.1 or WP_000271153.1 or ECB41_RS22420

7. beta-Alanyl-CoA cmmonia-lyase (BACOAAL)
   beta-Alanyl-CoA <-> H+ + Ammonium + acryloyl-CoA(4-)  (cytosol)
   Genes: ECB41_RS02960 or WP_001230087.1

8. Beta-Aminopropion Aldehyde:NAD+ Oxidoreductase (BAMPPALDOX)
   beta-Aminopropion aldehyde + H2O + NAD+ -> beta-alanine + 2 H+ + NADH  (cytosol)
   Genes: (WP_000138633.1 or WP_000153502.1 or WP_000183980.1) or ECB41_RS18490